One subsystem of 183670.0 (lanl/friendlyNets), a genome-scale metabolic model of Macromonas bipunctata: 5 reactions and 4 genes.
The model file names no subsystems; reactions are grouped by the subsystem or pathway that their identifiers have in BiGG, VMH, KEGG or MetaCyc, so a group may be only a fragment of its pathway.

1. S-(hydroxymethyl)glutathione synthase, EC 4.4.1.22
   Formaldehyde + GSH <=> S-(Hydroxymethyl)glutathione  (cytosol)

2. S-(hydroxymethyl)glutathione dehydrogenase, EC 1.-.-.-, 1.1.1.284
   S-(Hydroxymethyl)glutathione + NAD <=> S-Formylglutathione + NADH + H+  (cytosol)
   Genes: WP_101101450.1

3. ATP:D-fructose-6-phosphate 1-phosphotransferase, EC 2.7.1.11
   D-fructose-6-phosphate + ATP => D-fructose-1,6-bisphosphate + ADP + H+  (cytosol)
   Genes: WP_101103374.1

4. D-Fructose-1,6-bisphosphate 1-phosphohydrolase, EC 3.1.3.11
   H2O + D-fructose-1,6-bisphosphate => Phosphate + D-fructose-6-phosphate  (cytosol)
   Genes: WP_101101257.1

5. D-fructose-1,6-bisphosphate D-glyceraldehyde-3-phosphate-lyase (glycerone-phosphate-forming), EC 4.1.2.13
   D-fructose-1,6-bisphosphate <=> Glycerone-phosphate + Glyceraldehyde3-phosphate  (cytosol)
   Genes: WP_101102362.1

Subsystem: Methane metabolism